One subsystem of Clostridium_18 (cgj-tang/MAMBO_MCMC_run), a genome-scale metabolic model of Clostridium novyi NT: 4 reactions and 3 genes.
The model file names no subsystems; reactions are grouped by the subsystem or pathway that their identifiers have in BiGG, VMH, KEGG or MetaCyc, so a group may be only a fragment of its pathway.

- H2O + H+ + Cyromazine <-> NH3 + N-Cyclopropylammeline in the cytosol_0. rxn04779 (EC 3.5.4.-), encoded by fig|386415.7.peg.2045.
- H2O + H+ + N-Cyclopropylammeline <-> NH3 + N-Cyclopropylammelide in the cytosol_0. rxn04780 (EC 3.5.4.-), encoded by fig|386415.7.peg.2045.
- H2O + H+ + N-Cyclopropylammelide <-> Cyanuric acid + Cyclopropylamine in the cytosol_0. rxn04781 (EC 3.5.4.-), encoded by fig|386415.7.peg.2045.
- H2O + Biuret <-> NH3 + Allophanate in the cytosol_0. biuret amidohydrolase (EC 3.5.1.84), encoded by (fig|386415.7.peg.757) or (fig|386415.7.peg.1348).

Subsystem: Atrazine degradation